GDP-mannose biosynthesis in an organism or community that the file does not name
Subsystem of F_prausnitzii_A2165 (cumbof/muODE), a genome-scale metabolic model of an organism or community that the file does not name. It holds 5 reactions and 3 genes.

1. D-glucose-6-phosphate aldose-ketose-isomerase, EC 5.3.1.9
   D-glucose-6-phosphate ⇌ D-fructose-6-phosphate  (cytosol)
   Genes: CP022479_1_2426 or CP022479_1_963

2. beta-D-Glucose 6-phosphate ketol-isomerase, EC 5.3.1.9
   beta-D-Glucose 6-phosphate ⇌ D-fructose-6-phosphate  (cytosol)
   Genes: CP022479_1_2426 or CP022479_1_963

3. D-Mannose 6-phosphate 1,6-phosphomutase, EC 5.4.2.8
   D-mannose-6-phosphate ⇌ D-Mannose1-phosphate  (cytosol)
   Genes: CP022479_1_766

4. alpha-D-Glucose 6-phosphate ketol-isomerase, EC 5.3.1.9
   D-glucose-6-phosphate ⇌ beta-D-Glucose 6-phosphate  (cytosol)
   Genes: CP022479_1_2426 or CP022479_1_963

5. alpha-D-Glucose 6-phosphate ketol-isomerase, EC 5.3.1.9
   6-O-phosphonato-alpha-D-glucopyranose ⇌ 6-O-phosphonato-beta-D-fructofuranose  (cytosol)
   Genes: CP022479_1_2426 or CP022479_1_963